Inorganic Sulfur Assimilation in Clostridium acetobutylicum ATCC 824
Subsystem of Clostridium acetobutylicum ATCC 824 SEED model (ModelSEED/ProjectNotebooks), a genome-scale metabolic model of Clostridium acetobutylicum ATCC 824. It holds 4 reactions and 6 genes.

1. Hydrogen-sulfide:ferredoxin oxidoreductase, EC 1.8.7.1
   3 H2O + H2S + 3 Oxidizedferredoxin <-> 7 H+ + Sulfite + 3 Reducedferredoxin  (cytosol)
   Genes: peg.268

2. AMP,sulfite:(FAD) oxidoreductase, EC 1.8.99.2
   FAD + AMP + Sulfite <-> APS + FADH2  (cytosol)
   Genes: peg.278 and peg.279

3. ATP:adenylylsulfate 3'-phosphotransferase, EC 2.7.1.25
   ATP + APS <-> ADP + 3-phosphoadenylylsulfate  (cytosol)
   Genes: peg.277

4. ATP:sulfate adenylyltransferase, EC 2.7.7.4
   ATP + Sulfate + H+ <-> PPi + APS  (cytosol)
   Genes: peg.283 and peg.284

Genes: peg.277, peg.278, peg.279, peg.268, peg.283, peg.284